Urea cycle in Staphylococcus aureus subsp aureus VRS3a
Subsystem of AGORA2 Staphylococcus aureus subsp aureus VRS3a, a genome-scale metabolic model of Staphylococcus aureus subsp aureus VRS3a, version 2.01. It holds 6 reactions and 7 genes.

1. N-acetylglutamate synthase (ACGS), EC 2.3.1.1
   Acetyl-CoA + L-glutamate → N-acetyl-L-glutamate(2-) + CoA + H+  (cytosol)
   Genes: 1116216.3.126_19_1.peg or 1116216.3.126_19_1.peg
   MetaNetX MNXR30582

2. Acetylornithine deacetylase, reversible (ACODAr), EC 3.5.1.14, 3.5.1.16
   N(2)-acetyl-L-ornithine + H2O ⇌ Acetate + Ornithine  (cytosol)
   Genes: 1116216.3.128.peg or 1116216.3.792.peg
   MetaNetX MNXR30607

3. ornithine carbamoyltransferase (OCBT), EC 2.1.3.3
   Carbamoyl phosphate + Ornithine ⇌ L-citrulline + H+ + phosphate  (cytosol)
   Genes: 1116216.3.1002_21.peg or 1116216.3.2415_21.peg
   MetaNetX MNXR51003

4. N-acetyl-g-glutamyl-phosphate reductase (AGPR), EC 1.2.1.38
   2-acetamido-5-oxopentanoate + NADP+ + phosphate ⇌ N-acetyl-L-gamma-glutamyl phosphate(3-) + H+ + NADPH  (cytosol)
   Genes: 1116216.3.125.peg
   MetaNetX MNXR571

5. Arginase (ARGN), EC 3.5.3.1
   L-arginine + H2O → Ornithine + Urea  (cytosol)
   Genes: MQE_RS14980
   Rhea 20572; KEGG R00551; MetaNetX MNXR95945

6. Spermidine Synthase (SPMS), EC 2.5.1.16
   S-Adenosylmethioninamine + Putrescine → 5-Methylthioadenosine + H+ + Spermidine  (cytosol)
   KEGG R01920; MetaNetX MNXR95860

Genes: 1116216.3.126_19_1.peg, 1116216.3.128.peg, 1116216.3.792.peg, 1116216.3.125.peg, MQE_RS14980, 1116216.3.1002_21.peg, 1116216.3.2415_21.peg